S24_minglc_871_04-11-2021 (andreas-wagner-uzh/community-assembly-2022), a genome-scale metabolic model of an organism or community that the file does not name: subsystems with one or two reactions
The model file names no subsystems; reactions are grouped by the subsystem or pathway that their identifiers have in BiGG, VMH, KEGG or MetaCyc, so a group may be only a fragment of its pathway.

TCA cycle IV (2-oxoglutarate decarboxylase)
- 2-Oxoglutarate ⇌ CO2 + 4-Oxobutanoate in the cytosol. 2-Oxoglutarate carboxy-lyase, no gene assigned.

Valine, leucine and isoleucine biosynthesis
- NADP + 23dhmp ⇌ NADPH + H+ + (R)-3-Hydroxy-3-methyl-2-oxopentanoate in the cytosol. (R)-2,3-Dihydroxy-3-methylpentanoate:NADP+ oxidoreductase, no gene assigned.
- NADP + 23dhmb ⇌ NADPH + H+ + 2-Oxo-3-hydroxyisovalerate in the cytosol. (R)-2,3-Dihydroxy-3-methylbutanoate:NADP+ oxidoreductase, no gene assigned.

Phenylpropanoid biosynthesis
- NADPH + H+ + Feruloyl-CoA → NADP + CoA + Ferulaldehyde in the cytosol. Coniferyl aldehyde:NADP+ oxidoreductase (CoA-cinnamoylating), no gene assigned.
- NADPH + H+ + Sinapoyl-CoA → NADP + CoA + Sinapaldehyde in the cytosol. 2-Aminomuconate aminohydrolase, no gene assigned.

methane oxidation to methanol I
- NADPH + O2 + H+ + Methane ⇌ H2O + NADP + meoh in the cytosol. methane,NADPH:oxygen oxidoreductase (hydroxylating), no gene assigned.

L-lysine degradation IX
- Pyruvate + L-Lysine ⇌ L-Alanine + Allysine in the cytosol. L-Lysine:pyruvate aminotransferase, no gene assigned.

Butirosin and neomycin biosynthesis
- NADP + fmnh2 ⇌ NADPH + fmn + H+ in the cytosol. FMNH2:NADP+ oxidoreductase, no gene assigned.

Caprolactam degradation
- 6-Oxohexanoate ⇌ H2O + Cyclohexan-1,2-dione in the cytosol. rxn03456, no gene assigned.

D-Arginine and D-ornithine metabolism
- Ornithine ⇌ D-Ornithine in the cytosol. L-Ornithine racemase, no gene assigned.

Citrate cycle (TCA cycle)
- Oxalosuccinate ⇌ CO2 + 2-Oxoglutarate in the cytosol. Oxalosuccinate:NADP+ oxidoreductase (decarboxylating), no gene assigned.
- NAD + icit ⇌ NADH + CO2 + 2-Oxoglutarate + H+ in the cytosol. Isocitrate:NAD+ oxidoreductase (decarboxylating), no gene assigned.

Polyketide sugar unit biosynthesis
- NADPH + H+ + dTDP 1-ester with (6R)-5,6-dihydro-4-hydroxy-6-methyl-5-oxo-2H-pyran → NADP + dTDP-4-oxo-2,6-dideoxy-alpha-D-glucose in the cytosol. rxn04292, no gene assigned.

Spodoptera littoralis pheromone biosynthesis
- NADH + O2 + H+ + tdcoa ⇌ 2 H2O + NAD + (11Z)-Tetradecenoyl-CoA in the cytosol. n-tetradecanoyl-CoA, NADH:O2 oxidoreductase [11-(Z) desaturating], no gene assigned.

Fluorobenzoate degradation
- ATP + CoA + 4-Chlorobenzoate → PPi + AMP + 4-Chlorobenzoyl-CoA in the cytosol. 4-Chlorobenzoate:CoA ligase, no gene assigned.

ophiobolin F biosynthesis
- ipdp + Geranylgeranyl diphosphate → PPi + pendp in the cytosol. GGTT, no gene assigned.

propene degradation
- NAD + 2-(R)-Hydroxypropyl-CoM ⇌ NADH + H+ + 2-Oxopropyl-CoM in the cytosol. 2-(2-(R)-Hydroxypropylthio)ethanesulfonate dehydrogenase, no gene assigned.
- 2-(S)-Hydroxypropyl-CoM ⇌ CoM + (S)-1,2-Epoxypropane in the cytosol. (S)-2-hydroxypropyl-CoM:2-mercaptoethanesulfonate lyase, no gene assigned.

Starch and sucrose metabolism
- H2O + CELB → 2 D-Glucose in the cytosol. 1,4-beta-D-Glucan glucohydrolase, no gene assigned.
- H2O + Maltose → 2 ALPHA-D-GLUCOSE in the cytosol. alpha-D-Glucoside glucohydrolase, no gene assigned.

cyanurate degradation
- H2O + Cyanuric acid ⇌ CO2 + Biuret in the cytosol. cyanuric acid amidohydrolase, no gene assigned.

Polycyclic aromatic hydrocarbon degradation
- O2 + 1-Hydroxy-2-naphthoate → cis-2'-Carboxybenzalpyruvate in the cytosol. 1-hydroxy-2-naphthoate:oxygen 1,2-oxidoreductase (decyclizing), no gene assigned.
- NADH + O2 + H+ + Terephthalate → NAD + Terephthalate-1,2-cis-dihydrodiol in the cytosol. benzene-1,4-dicarboxylate, NADH:oxygen oxidoreductase, no gene assigned.

Fatty Acid Degradation
- FAD + Glutaryl-CoA → CO2 + b2coa + fadh2 in the cytosol. Glutaryl-CoA:(acceptor) 2,3-oxidoreductase (decarboxylating), no gene assigned.

Glutathione metabolism
- O2 + 2 GSH → H2O2 + gthox in the cytosol. Glutathione:oxygen oxidoreductase, no gene assigned.
- NADPH + H+ + TSST → NADP + TSH in the cytosol. NADPH:trypanathione oxidoreductase, no gene assigned.

Butanoate metabolism
- NAD + (S,S)-2,3-Butanediol ⇌ NADH + H+ + ACTN in the cytosol. (S,S)-Butane-2,3-diol:NAD+ oxidoreductase, no gene assigned.
- H2O + Glutaconyl-1-CoA ⇌ 2-Hydroxyglutaryl-CoA in the cytosol. rxn02768, no gene assigned.

Thiamine metabolism
- Pyruvate + Glyceraldehyde3-phosphate → CO2 + dxyl5p in the cytosol. 1-Deoxy-D-xylulose-5-phosphate pyruvate-lyase (carboxylating), no gene assigned.
- H2O + O2 + Thiamine aldehyde → H2O2 + Thiamin acetic acid in the cytosol. Thiamin:oxygen 5-oxidoreductase, no gene assigned.

Biosynthesis of unsaturated fatty acids
- H2O + Arachidonyl-CoA → CoA + Arachidonate in the cytosol. rxn11718, no gene assigned.

DDT degradation
- H2O + DDOH → 4 H+ + DDA in the cytosol. rxn03565, no gene assigned.

Xylene degradation
- H2O + 2-Hydroxy-cis-hex-2,4-dienoate → 4-Hydroxy-2-oxohexanoate in the cytosol. 4-Hydroxy-2-oxohexanoate hydro-lyase, no gene assigned.
- 4-Hydroxy-2-oxohexanoate → Pyruvate + Propanal in the cytosol. 4-hydroxy-2-oxopentanoate aldolase(p-xylene), no gene assigned.

Primary bile acid biosynthesis
- NAD + 7alpha-Hydroxycholesterol → NADH + H+ + 7alpha-Hydroxycholest-4-en-3-one in the cytosol. cholest-5-ene-3beta,7alpha-diol:NAD+ 3-oxidoreductase, no gene assigned.
- taur + Chenodeoxycholoyl-CoA → CoA + Taurochenodeoxycholate in the cytosol. 3alpha,7alpha-dihydroxy-5beta-cholanoyl-CoA:taurineN-choloyltransferase, no gene assigned.

Synthesis and degradation of ketone bodies
- acac → CO2 + Acetone in the cytosol. Acetoacetate carboxy-lyase, no gene assigned.

L-proline biosynthesis II (from arginine)
- H2O + citr-L ⇌ CO2 + NH3 + Ornithine in the cytosol. L-Citrulline N5-carbamoyldihydrolase, no gene assigned.

Styrene degradation
- H2O + Benzyl cyanide → 2-Phenylacetamide in the cytosol. 2-phenylacetamide hydro-lyase (nitrile-forming), no gene assigned.

Naphthalene degradation
- NADH + O2 + H+ + SALC → H2O + NAD + Gentisate in the cytosol. rxn07523, no gene assigned.

Retinol metabolism
- NADP + 11-cis-Retinol ⇌ NADPH + H+ + 11-cis-Retinal in the cytosol. 11-cis-retinol: NADP+ oxidoreductase, no gene assigned.
- NADP + Retinol ⇌ NADPH + H+ + Retinal in the cytosol. retinol: NADP+ oxidoreductase, no gene assigned.

Chlorocyclohexane and chlorobenzene degradation
- O2 + Hydroxyquinol → Maleylacetate in the cytosol. Benzene-1,2,4-triol:oxygen 1,2-oxidoreductase (decyclizing), no gene assigned.

ketogluconate metabolism
- NADP + 2dhguln ⇌ NADPH + H+ + 25dkglcn in the cytosol. 2-dehydro-D-gluconate:NADP+ 2-oxidoreductase, no gene assigned.

D-Alanine metabolism
- 2-Oxoglutarate + D-Alanine ⇌ Pyruvate + glu-D in the cytosol. D-Alanine:2-oxoglutarate aminotransferase, no gene assigned.

Sulfur metabolism
- APS + fadh2 → FAD + AMP + Sulfite in the cytosol. AMP,sulfite:(FAD) oxidoreductase, no gene assigned.
- H2O + Homocysteine ⇌ NH3 + 2-Oxobutyrate + H2S in the cytosol. L-Homocysteine hydrogen-sulfide-lyase (deaminating), no gene assigned.

bile acid biosynthesis, neutral pathway
- H2O + NAD + 3alpha,7alpha,12alpha-Trihydroxy-5beta-cholestan-26-al ⇌ NADH + H+ + 3alpha,7alpha,12alpha-Trihydroxy-5beta-cholestanate in the cytosol. 3alpha,7alpha,12alpha-Trihydroxy-5beta-cholestan-26-al:NAD+, no gene assigned.

Atrazine degradation
- H2O + Biuret → NH3 + Allophanate in the cytosol. biuret amidohydrolase, no gene assigned.

erythro-tetrahydrobiopterin biosynthesis I
- 2 NADP + Tetrahydrobiopterin ⇌ 2 NADPH + 2 H+ + 6-Pyruvoyltetrahydropterin in the cytosol. rxn11742, no gene assigned.

glycine betaine biosynthesis IV (from glycine)
- S-Adenosyl-L-methionine + sarcs ⇌ S-Adenosyl-homocysteine + Dimethylglycine in the cytosol. S-adenosyl-L-methionine:sarcosine N-methyltransferase, no gene assigned.

2'-deoxymugineic acid phytosiderophore biosynthesis
- NAD + 2'-Deoxymugineic acid ⇌ NADH + H+ + 3''-Deamino-3''-oxonicotianamine in the cytosol. 2'-deoxymugineic acid:NAD+ 3''-oxidoreductase, no gene assigned.

mannitol biosynthesis
- NADP + mnl1p ⇌ NADPH + H+ + man6p in the cytosol. D-mannitol-1-phosphate:NADP+ 6-oxidoreductase, no gene assigned.

Isoflavonoid biosynthesis
- 2-Hydroxy-2,3-dihydrogenistein → H2O + Genistein in the cytosol. 2-hydroxy-2,3-dihydrogenistein hydro-lyase (genistein-forming), no gene assigned.

acetone degradation II (to acetoacetate)
- 2 H2O + ATP + CO2 + Acetone ⇌ 2 Phosphate + AMP + acac in the cytosol. acetone:carbon-dioxide ligase (AMP-forming), no gene assigned.

Taurine and hypotaurine metabolism
- H2O + NAD + Hypotaurine → NADH + H+ + taur in the cytosol. hypotaurine:NAD+ oxidoreductase, no gene assigned.
- L-Cysteate → CO2 + taur in the cytosol. 3-Sulfoalanine carboxy-lyase, no gene assigned.

Glycerolipid metabolism
- NADPH + H+ + glyald → NADP + glyc in the cytosol. Glycerol:NADP+ oxidoreductase, no gene assigned.

Terpenoid backbone biosynthesis
- ipdp + Farnesyldiphosphate → PPi + Geranylgeranyl diphosphate in the cytosol. trans,trans-Farnesyl-diphosphate:isopentenyl-diphosphate, no gene assigned.
- 7 ipdp + trans,trans,cis-Geranylgeranyl diphosphate → 7 PPi + udcpdp in the cytosol. di-trans,poly-cis-Decaprenyl-diphosphate:isopentenyl-diphosphate, no gene assigned.

Amino sugar and nucleotide sugar metabolism
- Phosphate + N-Acetylneuraminate 9-phosphate ⇌ H2O + Phosphoenolpyruvate + acmanap in the cytosol. N-Acetylneuraminate 9-phosphate pyruvate-lyase, no gene assigned.

superpathway of pentose and pentitol degradation
- H2O + D-Arabinono-1,4-lactone ⇌ D-Arabinonate in the cytosol. D-Arabinono-1,4-lactone lactonohydrolase, no gene assigned.

adenosylcobalamin biosynthesis II (aerobic)
- S-Adenosyl-L-methionine + Precorrin 1 ⇌ S-Adenosyl-homocysteine + dscl in the cytosol. S-adenosyl-L-methionine:precorrin-1 C-methyltransferase, no gene assigned.

D-Glutamine and D-glutamate metabolism
- L-Glutamine ⇌ D-Glutamine in the cytosol. L-Glutamine racemase, no gene assigned.

Biosynthesis of 12-, 14- and 16-membered macrolides
- 6 NADPH + 6 H+ + Propionyl-CoA + 6 Methylmalonyl-CoA → H2O + 6 NADP + 7 CoA + 6 CO2 + 6-Deoxyerythronolide B in the cytosol. propanoyl-CoA:methylmalonyl-CoA malonyltransferase (cyclizing), no gene assigned.

Toluene degradation
- NADH + O2 + H+ + m-Cresol → H2O + NAD + 3-Hydroxybenzyl alcohol in the cytosol. rxn07480, no gene assigned.

Streptomycin biosynthesis
- dTDP-4-oxo-6-deoxy-D-glucose → dtdp4d6dm in the cytosol. dTDP-4-dehydro-6-deoxy-D-glucose 3,5-epimerase, no gene assigned.

Biosynthesis of vancomycin group antibiotics
- O2 + p-hydroxyphenylpyruvate → CO2 + (S)-4-Hydroxymandelate in the cytosol. rxn11674, no gene assigned.

Fatty acid elongation
- NADPH + H+ + hdcoa → NADP + Palmitoyl-CoA in the cytosol. trans-Hexadec-2-enoyl-CoA reductase, no gene assigned.
- NADPH + H+ + (2E)-Tetradecenoyl-CoA → NADP + tdcoa in the cytosol. trans-Tetradec-2-enoyl-CoA reductase, no gene assigned.

superpathway of purines degradation in plants
- H2O + gsn ⇌ NH3 + xtsn in the cytosol. Guanosine aminohydrolase, no gene assigned.

glycolysis V (Pyrococcus)
- ADP + D-Glucose ⇌ AMP + D-glucose-6-phosphate in the cytosol. ADP:D-glucose 6-phosphotransferase, no gene assigned.

superpathway of hexitol degradation (bacteria)
- NAD + mnl1p ⇌ NADH + H+ + 6-O-phosphonato-beta-D-fructofuranose in the cytosol. D-Mannitol-1-phosphate:NAD+ 5-oxidoreductase, no gene assigned.